Lipopolysaccharide biosynthesis in Escherichia coli TW10509
Subsystem of AGORA2 Escherichia coli TW10509, a genome-scale metabolic model of Escherichia coli TW10509, version 2.01. It holds 30 reactions and 22 genes.

1. 3-deoxy-D-manno-octulosonic-acid 8-phosphate synthease, reversible (KDOPSr), EC 2.5.1.55
   D-Arabinose 5-phosphate + H2O + Phosphoenolpyruvate <-> 3-Deoxy-D-manno-octulosonate 8-phosphate + phosphate  (cytosol)
   Genes: ERFG_RS13660

2. 3-deoxy-manno-octulosonate-8-phosphatase (KDOPP), EC 3.1.3.45
   H2O + 3-Deoxy-D-manno-octulosonate 8-phosphate -> 3-Deoxy-D-manno-2-octulosonate + phosphate  (cytosol)
   Genes: ERFG_RS24070

3. 3-deoxy-manno-octulosonate cytidylyltransferase (KDOCT2), EC 2.7.7.38
   CTP + 3-Deoxy-D-manno-2-octulosonate -> CMP-3-deoxy-D-manno-octulosonate + Diphosphate  (cytosol)
   Genes: ERFG_RS22895 or ERFG_RS12360

4. 3-deoxy-D-manno-octulosonic acid transferase (CDOSKT), EC 2.4.99.13
   CMP-3-deoxy-D-manno-octulosonate + KDO-lipid IV(A) <-> CMP + H+ + KDO(2)-lipid IV(A)  (cytosol)

5. Endotoxin Synthesis (lauroyl transferase) (EDTXS1), EC 2.3.1.-
   Dodecanoyl-ACP (n-C12:0ACP) + KDO(2)-lipid IV(A) -> acyl carrier protein + KDO(2)-lipid IV(A) with laurate  (cytosol)
   Genes: ERFG_RS19760 or ERFG_RS17175 or ERFG_RS12955

6. Endotoxin Synthesis (myristoyl transferase) (EDTXS2), EC 2.3.1.-
   KDO(2)-lipid IV(A) with laurate + Myristoyl-ACP (n-C14:0ACP) -> acyl carrier protein + KDO(2)-lipid (A)  (cytosol)

7. heptosyltransferase I (LPS core synthesis) (HEPT1), EC 2.4.1.-
   ADP-L-glycero-D-manno-heptose + KDO(2)-lipid (A) -> ADP + H+ + heptosyl-kdo2-lipidA  (cytosol)
   Genes: ERFG_RS04925

8. heptosyltransferase II (LPS core synthesis) (HEPT2), EC 2.4.1.-
   ADP-L-glycero-D-manno-heptose + heptosyl-kdo2-lipidA -> ADP + H+ + heptosyl-heptosyl-kdo2-lipidA  (cytosol)
   Genes: ERFG_RS04920

9. LPS heptose kinase I (LPS core synthesis) (HEPK1), EC 2.7.1.166
   ATP + heptosyl-heptosyl-kdo2-lipidA -> ADP + H+ + phospho-heptosyl-heptosyl-kdo2-lipidA  (cytosol)
   Genes: ERFG_RS04955

10. heptosyltransferase III (LPS core synthesis) (HEPT3), EC 2.4.1.-
   ADP-L-glycero-D-manno-heptose + phospho-heptosyl-heptosyl-kdo2-lipidA -> ADP + H+ + heptosyl-phospho-heptosyl-heptosyl-kdo2-lipidA  (cytosol)
   Genes: ERFG_RS04965

11. LPS heptose kinase II (LPS core synthesis) (HEPK2), EC 2.7.1.167
   ATP + heptosyl-phospho-heptosyl-heptosyl-kdo2-lipidA -> ADP + H+ + phospho-heptosyl-phospho-heptosyl-heptosyl-kdo2-lipidA  (cytosol)
   Genes: ERFG_RS04945

12. 3-deoxy-D-manno-octulosonic acid transferase III (LPS core biosynthesis) (MOAT3C), EC 2.4.99.12
   CMP-3-deoxy-D-manno-octulosonate + phospho-heptosyl-phospho-heptosyl-heptosyl-kdo2-lipidA -> CMP + H+ + kdo-phospho-heptosyl-phospho-heptosyl-heptosyl-kdo2-lipidA  (cytosol)

13. rhamnosyltransferase I (LPS core biosynthesis) (RHAT1), EC 2.4.1.-
   dTDP-L-rhamnose + kdo-phospho-heptosyl-phospho-heptosyl-heptosyl-kdo2-lipidA -> dTDP + H+ + inner core oligosaccharide lipid A (E coli)  (cytosol)

14. glucosyltransferase I (LPS core synthesis) (GLCTR1), EC 2.4.1.-
   inner core oligosaccharide lipid A (E coli) + UDPglucose -> glucosyl-inner core oligosaccharide lipid A + H+ + UDP  (cytosol)
   Genes: ERFG_RS04960

15. galactosyltransferase I (LPS core synthesis) (GALT1), EC 2.4.1.-
   glucosyl-inner core oligosaccharide lipid A + UDPglucose -> galactosyl-glucosyl-inner core oligosaccharide lipid A + H+ + UDP  (cytosol)

16. glucosyltransferase II (LPS core synthesis) (GLCTR2), EC 2.4.1.-
   galactosyl-glucosyl-inner core oligosaccharide lipid A + UDPglucose -> glucosyl-galactosyl-glucosyl-inner core oligosaccharide lipid A + H+ + UDP  (cytosol)
   Genes: ERFG_RS04950

17. glucosyltransferase III (LPS core synthesis) (GLCTR3), EC 2.4.1.-
   glucosyl-galactosyl-glucosyl-inner core oligosaccharide lipid A + UDPglucose -> glucosyl-glucosyl-galactosyl-glucosyl-inner core oligosaccharide lipid A + H+ + UDP  (cytosol)

18. heptosyltransferase IV (LPS core synthesis) (HEPT4), EC 2.4.1.56
   ADP-L-glycero-D-manno-heptose + glucosyl-glucosyl-galactosyl-glucosyl-inner core oligosaccharide lipid A -> ADP + core oligosaccharide lipid A + H+  (cytosol)
   Genes: ERFG_RS04935

19. 3-deoxy-D-manno-octulosonic acid transferase (MOAT), EC 2.4.99.12
   CMP-3-deoxy-D-manno-octulosonate + 2,3,23-Tetrakis(beta-hydroxymyristoyl)-D-glucosaminyl-1,6-beta-D-glucosamine 1,4-bisphosphate -> CMP + H+ + KDO-lipid IV(A)  (cytosol)

20. sedoheptulose 7-phosphate isomerase (reversible) (S7PIr), EC 5.3.1.-
   Sedoheptulose 7-phosphate <-> D-Glycero-D-manno-heptose 7-phosphate  (cytosol)

21. D-glycero-D-manno-heptose 7-phosphate kinase (GMHEPK), EC 2.7.1.167, 2.7.7.70
   ATP + D-Glycero-D-manno-heptose 7-phosphate -> ADP + D-Glycero-D-manno-heptose 1,7-bisphosphate + H+  (cytosol)

22. D-glycero-D-manno-heptose 1,7-bisphosphate phosphatase (GMHEPPA), EC 3.1.3.82, 3.1.3.83
   D-Glycero-D-manno-heptose 1,7-bisphosphate + H2O -> D-Glycero-D-manno-heptose 1-phosphate + phosphate  (cytosol)
   Genes: ERFG_RS08550

23. D-glycero-D-manno-hepose 1-phosphate adenyltransferase (GMHEPAT), EC 2.7.1.167, 2.7.7.70
   ATP + D-Glycero-D-manno-heptose 1-phosphate + H+ -> ADP-D-glycero-D-manno-heptose + Diphosphate  (cytosol)

24. ADP-D-glycero-D-manno-heptose epimerase (AGMHE), EC 5.1.3.20
   ADP-D-glycero-D-manno-heptose -> ADP-L-glycero-D-manno-heptose  (cytosol)
   Genes: ERFG_RS04915

25. dTDP-4-dehydrorhamnose reductase, reversible (TDPDRRr), EC 1.1.1.133
   dTDP-4-dehydro-6-deoxy-L-mannose(2-) + H+ + NADPH <-> dTDP-L-rhamnose + NADP+  (cytosol)

26. UDP-3-O-acetylglucosamine deacetylase (UHGADA), EC 3.5.1.108
   H2O + UDP-3-O-(3-hydroxytetradecanoyl)-N-acetylglucosamine -> Acetate + UDP-3-O-(3-hydroxytetradecanoyl)-D-glucosamine  (cytosol)
   Genes: ERFG_RS08020

27. UDP-3-O-(3-hydroxymyristoyl)glucosamine acyltransferase (U23GAAT), EC 2.3.1.191
   (R)-3-Hydroxytetradecanoyl-[acyl-carrier protein] + UDP-3-O-(3-hydroxytetradecanoyl)-D-glucosamine -> acyl carrier protein + H+ + UDP-2,3-bis(3-hydroxytetradecanoyl)glucosamine  (cytosol)
   Genes: ERFG_RS08440

28. Lipid A disaccaride synthase (LPADSS), EC 2.4.1.182
   2,3-Bis(3-hydroxytetradecanoyl)-beta-D-glucosaminyl 1-phosphate + UDP-2,3-bis(3-hydroxytetradecanoyl)glucosamine -> H+ + Lipid A Disaccharide + UDP  (cytosol)
   Genes: ERFG_RS08455

29. Tetraacyldisaccharide 4kinase (TDSK), EC 2.7.1.130
   ATP + Lipid A Disaccharide -> ADP + H+ + 2,3,23-Tetrakis(beta-hydroxymyristoyl)-D-glucosaminyl-1,6-beta-D-glucosamine 1,4-bisphosphate  (cytosol)
   Genes: ERFG_RS12345

30. UDP-sugar hydrolase (USHD), EC 3.6.1.45
   H2O + UDP-2,3-bis(3-hydroxytetradecanoyl)glucosamine -> 2 H+ + 2,3-Bis(3-hydroxytetradecanoyl)-beta-D-glucosaminyl 1-phosphate + UMP  (cytosol)
   Genes: ERFG_RS10240